Cardiolipin Biosynthesis CL(15:0/18:2(9Z,12Z)/20:4(5Z,8Z,11Z,14Z)/20:4(8Z,11Z,14Z,17Z)) (SMP0098131, PW099154)

Organism: Drosophila melanogaster
Category: Metabolic

Description
Cardiolipin (CL) is an important component of the inner mitochondrial membrane where it constitutes about 20% of the total lipid composition. It is essential for the optimal function of numerous enzymes that are involved in mitochondrial energy metabolism (Wikipedia). Cardiolipin biosynthesis occurs mainly in the mitochondria, but there also exists an alternative synthesis route for CDP-diacylglycerol that takes place in the endoplasmic reticulum. This second route may supplement this pathway. All membrane-localized enzymes are coloured dark green in the image. First, dihydroxyacetone phosphate (or glycerone phosphate) from glycolysis is used by the cytosolic enzyme glycerol-3-phosphate dehydrogenase [NAD(+)] to synthesize sn-glycerol 3-phosphate. Second, the mitochondrial outer membrane enzyme glycerol-3-phosphate acyltransferase esterifies an acyl-group to the sn-1 position of sn-glycerol 3-phosphate to form 1-acyl-sn-glycerol 3-phosphate (lysophosphatidic acid or LPA). Third, the enzyme 1-acyl-sn-glycerol-3-phosphate acyltransferase converts LPA into phosphatidic acid (PA or 1,2-diacyl-sn-glycerol 3-phosphate) by esterifying an acyl-group to the sn-2 position of the glycerol backbone. PA is then transferred to the inner mitochondrial membrane to continue cardiolipin synthesis. Fourth, magnesium-dependent phosphatidate cytidylyltransferase catalyzes the conversion of PA into CDP-diacylglycerol. Fifth, CDP-diacylglycerol--glycerol-3-phosphate 3-phosphatidyltransferase synthesizes phosphatidylglycerophosphate (PGP). Sixth, phosphatidylglycerophosphatase and protein-tyrosine phosphatase dephosphorylates PGP to form phosphatidylglycerol (PG). Last, cardiolipin synthase catalyzes the synthesis of cardiolipin by transferring a phosphatidyl group from a second CDP-diacylglycerol to PG. It requires a divalent metal cation cofactor.

Proteins
Phosphatidate cytidylyltransferase (CdsA-RA, B6IDT4); BcDNA.GH07066 (mino, Q9Y137); 1-acyl-sn-glycerol-3-phosphate acyltransferase (Agpat1, Q9VYJ4); Glycerol-3-phosphate dehydrogenase [NAD(+)], cytoplasmic (Gpdh, Q9VML0); CDP-diacylglycerol--glycerol-3-phosphate 3-phosphatidyltransferase (PL D, Q9VE36); Phosphatidylglycerophosphatase and protein-tyrosine phosphatase 1 (PTPMT1, Q9VCI6); Probable cardiolipin synthase (CMP-forming) (CLS, Q9VBN4)

Metabolites
CDP-DG(15:0/18:2(9Z,12Z)); CDP-DG(20:4(5Z,8Z,11Z,14Z)/20:4(8Z,11Z,14Z,17Z)); CL(15:0/18:2(9Z,12Z)/20:4(5Z,8Z,11Z,14Z)/20:4(8Z,11Z,14Z,17Z)); Coenzyme A; Cytidine monophosphate; Cytidine triphosphate; Dihydroxyacetone phosphate; Glycerol 3-phosphate; Hydrogen Ion; LPA(15:0/0:0); Linoleoyl-CoA; NAD; NADH; PA(15:0/18:2(9Z,12Z)); PG(15:0/18:2(9Z,12Z)); PGP(15:0/18:2(9Z,12Z)); Pentadecanoyl-CoA; Phosphate; Pyrophosphate; Water

Reactions
1. NADH + Dihydroxyacetone phosphate + Hydrogen Ion => NAD + Glycerol 3-phosphate; catalysed by Glycerol-3-phosphate dehydrogenase [NAD(+)], cytoplasmic (Gpdh)
2. Pentadecanoyl-CoA + Glycerol 3-phosphate => Coenzyme A + LPA(15:0/0:0); catalysed by BcDNA.GH07066 (mino)
3. Linoleoyl-CoA + LPA(15:0/0:0) => Coenzyme A + PA(15:0/18:2(9Z,12Z)); catalysed by 1-acyl-sn-glycerol-3-phosphate acyltransferase (Agpat1)
4. Transport: PA(15:0/18:2(9Z,12Z)) [Mitochondrial Outer Membrane] => PA(15:0/18:2(9Z,12Z)) [Mitochondrial Inner Membrane]
5. PA(15:0/18:2(9Z,12Z)) + Cytidine triphosphate => CDP-DG(15:0/18:2(9Z,12Z)) + Pyrophosphate; catalysed by Phosphatidate cytidylyltransferase (CdsA-RA); EC 2.7.7.41
6. CDP-DG(15:0/18:2(9Z,12Z)) + Glycerol 3-phosphate => Cytidine monophosphate + PGP(15:0/18:2(9Z,12Z)); catalysed by CDP-diacylglycerol--glycerol-3-phosphate 3-phosphatidyltransferase (PL D); EC 2.7.8.5
7. Water + PGP(15:0/18:2(9Z,12Z)) => PG(15:0/18:2(9Z,12Z)) + Phosphate; catalysed by Phosphatidylglycerophosphatase and protein-tyrosine phosphatase 1 (PTPMT1)
8. PG(15:0/18:2(9Z,12Z)) + CDP-DG(20:4(5Z,8Z,11Z,14Z)/20:4(8Z,11Z,14Z,17Z)) => Cytidine monophosphate + CL(15:0/18:2(9Z,12Z)/20:4(5Z,8Z,11Z,14Z)/20:4(8Z,11Z,14Z,17Z)); catalysed by Probable cardiolipin synthase (CMP-forming) (CLS)

Linked pathways
Glycolysis via Dihydroxyacetone phosphate